Reactions with no subsystem in Wolinella succinogenes (strain ATCC 29543 / DSM 1740 / LMG 7466 / NCTC 11488 / FDC 602W)
Subsystem of Path2Models BMID000000141982, a genome-scale metabolic model of Wolinella succinogenes (strain ATCC 29543 / DSM 1740 / LMG 7466 / NCTC 11488 / FDC 602W). It holds 19 reactions and 45 genes.

1. succinate:acceptor oxidoreductase, EC 1.3.99.1
   AH2 + fumarate(2-) <=> succinate(2-) + an oxidized electron acceptor  (intracellular)
   Genes: WS0829 or WS0830 or WS0831 or WS0832 or WS1399 or WS1920 or WS1921 or WS1922

2. O3-acetyl-L-serine:thiosulfate 2-amino-2-carboxyethyltransferase (reducing, L-cysteine-forming), EC 2.5.1.47, 2.5.1.49, 4.2.99.8
   H(+) + thioredoxin + trioxidosulfanidosulfate(1-) + O-acetyl-L-serine zwitterion <=> thioredoxin disulfide + acetate + L-cysteine zwitterion + HSO(3)(-)  (intracellular)
   Genes: WS1188 or WS1015 or WS1894

3. citrate oxaloacetate-lyase (forming acetate from the pro-S carboxymethyl group of citrate), EC 4.1.3.6
   citrate <=> acetate + oxaloacetate  (intracellular)
   Genes: WS1453

4. R07462, EC 2.7.7.73
   C15814 <=> C15815  (intracellular)
   Genes: WS0343

5. R07465
   2-iminoacetate + C15815 + L-tyrosine zwitterion <=> 4-methyl-5-(2-phosphonatooxyethyl)thiazole(2-)  (intracellular)
   Genes: WS0954

6. R07464
   4-methyl-5-(2-phosphonatooxyethyl)thiazole(2-) <=> C15815 + 1-deoxy-D-xylulose 5-phosphate(2-) + L-tyrosine zwitterion  (intracellular)
   Genes: WS0954

7. Cystathionine L-homocysteine-lyase (deaminating), EC 4.4.1.8
   H2O + cystathionine <=> homocysteine zwitterion + NH4(+) + pyruvate  (intracellular)
   Genes: WS0402

8. 2-Acetolactate pyruvate-lyase (carboxylating), EC 2.2.1.6
   pyruvate + 2-Hydroxyethyl-ThPP <=> H(+) + 2-acetyllactate + Thiamine diphosphate  (intracellular)
   Genes: WS0102 or WS0103

9. pyruvate:NAD+ 2-oxidoreductase (CoA-acetylating), EC 1.2.1.-, 1.2.1.51, 1.2.4.1, 1.8.1.4, 2.3.1.12
   CoA + pyruvate + NAD(+) <=> NADH(2-) + CO(2) + acetyl-CoA(4-)  (intracellular)
   Genes: WS2128 or WS2130 or WS2131 or WS2132

10. Acetyl-CoA:carbon-dioxide ligase (ADP-forming), EC 6.4.1.2
   acetyl-CoA(4-) + Carboxybiotin-carboxyl-carrier protein <=> malonyl-CoA(5-) + Holo-[carboxylase]  (intracellular)
   Genes: WS0157 or WS0628 or WS1072 or WS1074

11. biotin-carboxyl-carrier-protein:carbon-dioxide ligase (ADP-forming), EC 6.3.4.14
   ATP + bicarbonate + Holo-[carboxylase] <=> Carboxybiotin-carboxyl-carrier protein + ADP + phosphate  (intracellular)
   Genes: WS1074 or WS0157 or WS0628 or WS1072

12. 2-Oxoglutarate dehydrogenase complex, EC 1.2.1.52, 1.2.4.2, 1.8.1.4, 2.3.1.61
   CoA + 2-oxoglutarate + NAD(+) <=> NADH(2-) + CO(2) + succinyl-CoA(5-)  (intracellular)
   Genes: WS1067 or WS1068 or WS1069 or WS1070

13. 2-oxoglutarate:[dihydrolipoyllysine-residue succinyltransferase]-lipoyllysine 2-oxidoreductase (decarboxylating, acceptor-succinylating), EC 1.2.4.2
   2 H(+) + 2-oxoglutarate + Enzyme N6-(lipoyl)lysine <=> CO(2) + [Dihydrolipoyllysine-residue succinyltransferase] S-succinyldihydrolipoyllysine  (intracellular)
   Genes: WS1067 or WS1068 or WS1069 or WS1070

14. R09094
   H(+) + formate <=> CO(2) + H2  (intracellular)
   Genes: WS0027 or WS0028 or WS0029 or WS0126 or WS0477 or WS0733 or WS0735 or WS0736 or WS1146 or WS1147 or WS1148

15. RXN-13158.c, EC 1.1.1.85
   NAD(+) + (2R,3S)-3-isopropylmalate(2-) <=> NADH(2-) + CO(2) + 4-methyl-2-oxopentanoate  (intracellular)
   Genes: WS1813

16. L-Histidinol:NAD+ oxidoreductase, EC 1.1.1.23
   3 H(+) + 2 NADH(2-) + L-histidine zwitterion <=> L-histidinol(1+) + H2O + 2 NAD(+)  (intracellular)
   Genes: WS1587

17. citrate hydroxymutase, EC 4.2.1.3
   isocitrate(3-) <=> citrate  (intracellular)
   Genes: WS1187

18. 3-isopropylmalate dehydratase, EC 4.2.1.33
   (2S)-2-isopropylmalate(2-) <=> (2R,3S)-3-isopropylmalate(2-)  (intracellular)
   Genes: WS0559 or WS1812

19. BIOMASS_REACTION
   glycine + L-tyrosine zwitterion + L-aspartate(1-) + L-lysinium(1+) + L-threonine zwitterion + L-isoleucine zwitterion + L-leucine zwitterion + L-valine zwitterion + L-argininium(1+) + L-asparagine zwitterion + glutamate(1-) + L-glutamine zwitterion + L-proline + L-histidine zwitterion + L-alanine zwitterion + L-serine + L-cysteine zwitterion + L-methionine zwitterion + L-phenylalanine + L-tryptophan zwitterion + AMP + GMP(3-) + CMP + UMP(2-) + dAMP + dGMP(2-) + dCMP(2-) + dTMP + glycogen + ATP => ADP + phosphate + biomass  (biomass)

Genes: WS0829, WS0830, WS0831, WS0832, WS1399, WS1920, WS1921, WS1922, WS1074, WS0157, WS0628, WS1072, WS1188, WS1015, WS1894, WS0102, WS0103, WS0954, WS0343, WS0402, WS1187, WS2128, WS2130, WS2131, WS2132, WS1067, WS1068, WS1069, WS1070, WS1453, WS0027, WS0028, WS0029, WS0126, WS0477, WS0733, WS0735, WS0736, WS1146, WS1147, WS1148, WS1813, WS0559, WS1812, WS1587